SRR9274662.asm1 (Gibbons-Lab/2021_microbiome_course_data): Glyoxylate Metabolism
Organism: an organism or community that the file does not name
4 reactions and 2 genes.
The model file names no subsystems; reactions are grouped by the subsystem or pathway that their identifiers have in BiGG, VMH, KEGG or MetaCyc, so a group may be only a fragment of its pathway.

1. Dehydroglycine Hydratase
   Dehydroglycine + H2O + H+ -> Glyoxylate + Ammonium  (cytosol)
   Genes: none (spontaneous)

2. Glycolate dehydrogenase (NAD), EC 1.1.1.26, 1.1.1.29, 1.1.1.79
   Glyoxylate + H+ + Nicotinamide adenine dinucleotide - reduced -> Glycolate + Nicotinamide adenine dinucleotide  (cytosol)
   Genes: k141_90_186

3. Glycolate dehydrogenase (NADP), EC 1.1.1.79
   Glyoxylate + H+ + Nicotinamide adenine dinucleotide phosphate - reduced -> Glycolate + Nicotinamide adenine dinucleotide phosphate  (cytosol)
   Genes: k141_90_186

4. Glycerate kinase, EC 2.7.1.31
   ATP + (R)-Glycerate -> 3-Phospho-D-glycerate + ADP + H+  (cytosol)
   Genes: k141_90_238